One subsystem of KBase model GCF_000832985.1, a genome-scale metabolic model of Priestia megaterium NBRC 15308 = ATCC 14581: 19 reactions and 37 genes.
The model file names no subsystems; reactions are grouped by the subsystem or pathway that their identifiers have in BiGG, VMH, KEGG or MetaCyc, so a group may be only a fragment of its pathway.

1. L-Alanine:glyoxylate aminotransferase, EC 2.6.1.44
   L-Alanine + Glyoxalate ⇌ Pyruvate + Glycine  (cytosol)
   Genes: BG04_RS27190

2. L-Alanine:NAD+ oxidoreductase (deaminating), EC 1.4.1.1
   H2O + NAD + L-Alanine ⇌ NADH + NH3 + Pyruvate + H+  (cytosol)
   Genes: BG04_RS08990 and BG04_RS11105

3. (S)-1-pyrroline-5-carboxylate:NAD+ oxidoreductase, EC 1.5.1.12
   2 H2O + NAD + 1-Pyrroline-5-carboxylate ⇌ NADH + L-Glutamate + H+  (cytosol)
   Genes: BG04_RS10455 and BG04_RS03990 and BG04_RS14780

4. L-glutamine:D-fructose-6-phosphate isomerase (deaminating), EC 2.6.1.16
   L-Glutamine + D-fructose-6-phosphate ⇌ L-Glutamate + D-Glucosamine phosphate  (cytosol)
   Genes: BG04_RS12420

5. L-Glutamate:NAD+ oxidoreductase (deaminating), EC 1.4.1.2, 1.4.1.3, 1.4.1.4
   H2O + NAD + L-Glutamate ⇌ NADH + NH3 + 2-Oxoglutarate + H+  (cytosol)
   Genes: BG04_RS06545 and BG04_RS23725

6. 4-Aminobutanoate:2-oxoglutarate aminotransferase, EC 2.6.1.19
   2-Oxoglutarate + GABA ⇌ L-Glutamate + 4-Oxobutanoate  (cytosol)
   Genes: BG04_RS08300 and BG04_RS05180

7. L-Glutamate:ammonia ligase (ADP-forming), EC 6.3.1.2
   ATP + NH3 + L-Glutamate → ADP + Phosphate + L-Glutamine + H+  (cytosol)
   Genes: BG04_RS05275

8. L-Glutamine amidohydrolase, EC 3.5.1.2, 3.5.1.38, 6.3.5.4
   H2O + L-Glutamine → NH3 + L-Glutamate  (cytosol)
   Genes: BG04_RS15500

9. L-Glutamate:NADP+ oxidoreductase (deaminating), EC 1.4.1.3, 1.4.1.4
   H2O + NADP + L-Glutamate ⇌ NADPH + NH3 + 2-Oxoglutarate + H+  (cytosol)
   Genes: BG04_RS19970

10. L-Aspartate:2-oxoglutarate aminotransferase, EC 2.6.1.1
   2-Oxoglutarate + L-Aspartate ⇌ L-Glutamate + Oxaloacetate  (cytosol)
   Genes: BG04_RS18425 and BG04_RS20465 and BG04_RS27045 and BG04_RS20500 and BG04_RS20030 and BG04_RS27410 and BG04_RS22220 and BG04_RS20490 and BG04_RS23700 and BG04_RS25460 and BG04_RS09780

11. L-glutamate 1-carboxy-lyase (4-aminobutanoate-forming), EC 4.1.1.15
   L-Glutamate + H+ → CO2 + GABA  (cytosol)
   Genes: BG04_RS23880

12. L-Glutamate:NADP+ oxidoreductase (transaminating), EC 1.4.1.13
   NADP + 2 L-Glutamate ⇌ NADPH + 2-Oxoglutarate + L-Glutamine + H+  (cytosol)
   Genes: BG04_RS21750 and BG04_RS21745

13. L-aspartate:L-glutamine amido-ligase (AMP-forming), EC 6.3.5.4
   H2O + ATP + L-Aspartate + L-Glutamine → PPi + AMP + L-Glutamate + 2 H+ + L-Asparagine  (cytosol)

14. L-Asparagine amidohydrolase, EC 3.5.1.1, 3.5.1.38
   H2O + L-Asparagine → NH3 + L-Aspartate  (cytosol)
   Genes: BG04_RS03575 and BG04_RS06535

15. L-Aspartic acid:oxygen oxidoreductase (deaminating), EC 1.4.3.16, 1.4.3.2
   H2O + O2 + L-Aspartate → NH3 + H2O2 + Oxaloacetate  (cytosol)
   Genes: BG04_RS08315

16. L-Citrulline:L-aspartate ligase (AMP-forming), EC 6.3.4.5
   ATP + L-Aspartate + Citrulline ⇌ PPi + AMP + 2 H+ + L-Argininosuccinate  (cytosol)
   Genes: BG04_RS09000

17. 2-(Nomega-L-arginino)succinate arginine-lyase (fumarate-forming), EC 4.3.2.1
   L-Argininosuccinate ⇌ L-Arginine + Fumarate  (cytosol)
   Genes: BG04_RS08995

18. L-Aspartate ammonia-lyase, EC 3.5.1.38, 4.3.1.1
   L-Aspartate ⇌ NH3 + Fumarate  (cytosol)
   Genes: BG04_RS02755 and BG04_RS00490

19. Succinate-semialdehyde:NADP+ oxidoreductase, EC 1.2.1.16, 1.2.1.79
   H2O + NADP + 4-Oxobutanoate → NADPH + Succinate + 2 H+  (cytosol)
   Genes: BG04_RS05170 and BG04_RS18670

Subsystem: Alanine, aspartate and glutamate metabolism